One subsystem of SRR9205872.asm1 (Gibbons-Lab/2021_microbiome_course_data), a genome-scale metabolic model of an organism or community that the file does not name: 30 reactions and 19 genes.
The model file names no subsystems; reactions are grouped by the subsystem or pathway that their identifiers have in BiGG, VMH, KEGG or MetaCyc, so a group may be only a fragment of its pathway.

- 4-Aminobutanoate + 2-Oxoglutarate => L-Glutamate + Succinic semialdehyde in the cytosol. 4-aminobutyrate transaminase (EC 2.6.1.19), encoded by k141_2216_32. Rhea 23352, 23353; KEGG R01648; MetaNetX MNXR95186.
- N2-Acetyl-L-ornithine + 2-Oxoglutarate <=> N-Acetyl-L-glutamate 5-semialdehyde + L-Glutamate in the cytosol. Acetylornithine transaminase (EC 2.6.1.11), encoded by k141_2216_32. Rhea 18049, 18050; KEGG R02283; MetaNetX MNXR95388.
- N-Acetyl-L-glutamate 5-semialdehyde + Nicotinamide adenine dinucleotide phosphate + Phosphate <=> N-Acetyl-L-glutamyl 5-phosphate + H+ + Nicotinamide adenine dinucleotide phosphate - reduced in the cytosol. N-acetyl-g-glutamyl-phosphate reductase (EC 1.2.1.38), encoded by k141_2216_33. Rhea 21588, 21589; KEGG R03443; MetaNetX MNXR95530.
- N-Acetyl-L-glutamate 5-semialdehyde + H2O => Acetate + L-Glutamate 5-semialdehyde in the cytosol. N-acetylornithine deacetylase, encoded by k141_2009_68. Rhea 30503, 30504; MetaNetX MNXR101860.
- L-Glutamate 5-semialdehyde => 1-Pyrroline-5-carboxylate + H2O + H+ in the cytosol. L-glutamate 5-semialdehyde dehydratase (spontaneous), spontaneous (no gene). Rhea 28234, 28235; KEGG R03314; MetaNetX MNXR99897.
- 1-Pyrroline-5-carboxylate + 2 H+ + Nicotinamide adenine dinucleotide phosphate - reduced => Nicotinamide adenine dinucleotide phosphate + L-Proline in the cytosol. Pyrroline-5-carboxylate reductase (EC 1.5.1.2), encoded by k141_2216_31. Rhea 14109, 14110; KEGG R01251; MetaNetX MNXR102302.
- 1-Pyrroline-5-carboxylate + 2 H+ + Nicotinamide adenine dinucleotide - reduced => Nicotinamide adenine dinucleotide + L-Proline in the cytosol. Pyrroline-5-carboxylate reductase(nadh) (EC 1.5.1.2, 1.5.99.8), encoded by k141_2216_31. Rhea 14105, 14106; KEGG R01248; MetaNetX MNXR102303.
- 2-Oxoglutarate + Ornithine <=> L-Glutamate 5-semialdehyde + L-Glutamate in the cytosol. Ornithine transaminase (EC 2.6.1.13), encoded by k141_2216_32. Rhea 25160, 25161; KEGG R00667; MetaNetX MNXR102220.
- ATP + L-Glutamate => ADP + L-Glutamate 5-phosphate in the cytosol. Glutamate 5-kinase (EC 2.7.2.11), encoded by k141_2216_10 or k141_2216_11. Rhea 14877, 14878; KEGG R00239; MetaNetX MNXR100277.
- L-Glutamate 5-phosphate + H+ + Nicotinamide adenine dinucleotide phosphate - reduced => L-Glutamate 5-semialdehyde + Nicotinamide adenine dinucleotide phosphate + Phosphate in the cytosol. Glutamate-5-semialdehyde dehydrogenase (EC 1.2.1.41), encoded by k141_2216_10. Rhea 19541, 19542; KEGG R03313; MetaNetX MNXR99896.
- L-Glutamate 5-phosphate + H+ + Nicotinamide adenine dinucleotide - reduced => L-Glutamate 5-semialdehyde + Nicotinamide adenine dinucleotide + Phosphate in the cytosol. Glutamate 5 semialdehyde dehydrogenase (EC 1.2.1.41), encoded by k141_2216_10. MetaNetX MNXR99898.
- N-Acetyl-L-glutamate + ATP => N-Acetyl-L-glutamyl 5-phosphate + ADP in the cytosol. Acetylglutamate kinase (EC 2.7.2.8), encoded by k141_2009_11. Rhea 14629, 14630; KEGG R02649; MetaNetX MNXR95256.
- N2-Acetyl-L-ornithine + H2O => Acetate + Ornithine in the cytosol. Acetylornithine deacetylase (EC 3.5.1.14, 3.5.1.16), encoded by k141_2009_68. Rhea 15941, 15942; KEGG R00669; MetaNetX MNXR95377.
- Carbamoyl phosphate + Ornithine <=> L-Citrulline + H+ + Phosphate in the cytosol. Ornithine carbamoyltransferase (EC 2.1.3.3), encoded by k141_2216_9. Rhea 19513, 19514; KEGG R01398; MetaNetX MNXR102137.
- L-Aspartate + ATP + L-Citrulline => AMP + N(omega)-(L-Arginino)succinate + H+ + Diphosphate in the cytosol. Argininosuccinate synthase (EC 6.3.4.5), encoded by k141_2216_26 or k141_2216_35. Rhea 10932, 10933; KEGG R01954; MetaNetX MNXR138060.
- N(omega)-(L-Arginino)succinate <=> L-Arginine + Fumarate in the cytosol. Argininosuccinate lyase (EC 4.3.2.1), encoded by k141_2216_26. Rhea 24020, 24021; KEGG R01086; MetaNetX MNXR138059.
- L-Arginine + H+ => Agmatine + CO2 in the cytosol. Arginine decarboxylase (EC 4.1.1.19), encoded by k141_2009_10. Rhea 17641, 17642; KEGG R00566; MetaNetX MNXR95940.
- L-Arginine + Pyruvate <=> 2-Oxoarginine + L-Alanine in the cytosol. L Arginine pyruvate transaminase (EC 2.6.1.84), encoded by k141_666_8. Rhea 13833, 13834; KEGG R08197; MetaNetX MNXR96038.
- S-Adenosyl-L-methionine + H+ => S-Adenosylmethioninamine + CO2 in the cytosol. Adenosylmethionine decarboxylase (EC 4.1.1.50), no gene assigned. Rhea 15981, 15982; KEGG R00178; MetaNetX MNXR95455.
- S-Adenosylmethioninamine + Putrescine => 5-Methylthioadenosine + H+ + Spermidine in the cytosol. Spermidine synthase (EC 2.5.1.16), no gene assigned. Rhea 12721, 12722; KEGG R01920; MetaNetX MNXR95860.
- 5-Methylthioadenosine + H2O => 5-Methylthio-D-ribose + Adenine in the cytosol. Methylthioadenosine nucleosidase (EC 3.2.2.16, 3.2.2.9), encoded by k141_1185_76 or k141_343_32. Rhea 13617, 13618; KEGG R01401; MetaNetX MNXR101744.
- 5-Methylthio-D-ribose + ATP => 5-Methylthio-5-deoxy-D-ribose 1-phosphate + ADP + H+ in the cytosol. 5-methylthioribose kinase (EC 2.7.1.100), no gene assigned. Rhea 22312, 22313; KEGG R04143; MetaNetX MNXR101760.
- 5-Methylthio-5-deoxy-D-ribose 1-phosphate <=> 5-Methylthio-5-deoxy-D-ribulose 1-phosphate in the cytosol. 5-methylthioribose-1-phosphate isomerase (EC 5.3.1.23), no gene assigned. Rhea 19989, 19990; KEGG R04420; MetaNetX MNXR101759.
- 5-Methylthio-5-deoxy-D-ribulose 1-phosphate => 2,3-diketo-5-methylthio-1-phosphopentane + H2O in the cytosol. 5-Methylthio-5-deoxy-D-ribulose 1-phosphate dehydratase (EC 4.2.1.109), no gene assigned. Rhea 15549, 15550; KEGG R07392; MetaNetX MNXR125830.
- H2O + L-Prolinylglycine => Glycine + L-Proline in the cytosol. Aminopeptidase (pro-gly), encoded by k141_1890_3. Rhea 28799, 28800; MetaNetX MNXR95829.
- L-Arginine + H+ => Agmatine + CO2 in the periplasm. Arginine decarboxylase (EC 4.1.1.19), encoded by k141_2009_10. Rhea 17641, 17642; KEGG R00566; MetaNetX MNXR95940.
- 2 ATP + L-Glutamine + H2O + Bicarbonate => 2 ADP + Carbamoyl phosphate + L-Glutamate + 2 H+ + Phosphate in the cytosol. Carbamoyl-phosphate synthase (glutamine-hydrolysing) (EC 6.3.5.5), encoded by k141_1154_14 or k141_1154_15 or (k141_1154_14 and k141_1154_15) or (k141_1154_15 and k141_400_12). Rhea 18633, 18634; KEGG R00575; MetaNetX MNXR96485.
- L 1 Pyrroline 3 hydroxy 5 carboxylate + 2 H+ + Nicotinamide adenine dinucleotide phosphate - reduced <=> Trans 4 Hydroxy L proline + Nicotinamide adenine dinucleotide phosphate in the cytosol. L hydroxyproline reductase  NADP (EC 1.5.1.12, 1.5.1.2), no gene assigned. KEGG R03293; MetaNetX MNXR100699.
- L 1 Pyrroline 3 hydroxy 5 carboxylate + 2 H2O + Nicotinamide adenine dinucleotide phosphate => L erythro 4 Hydroxyglutamate + H+ + Nicotinamide adenine dinucleotide phosphate - reduced in the cytosol. PY5CDHE, no gene assigned.
- 2-Oxoglutarate + L erythro 4 Hydroxyglutamate => 4 Hydroxy 2 oxoglutarate + L-Glutamate in the cytosol. L erythro 4 Hydroxyglutamate2 oxoglutarate aminotransferase (EC 2.6.1.23), encoded by k141_198_50 or k141_666_8. MetaNetX MNXR97908.

Genes: k141_2216_32, k141_2009_11, k141_2009_68, k141_2216_33, k141_1890_3, k141_2009_10, k141_2216_26, k141_2216_35, k141_666_8, k141_1154_14, k141_1154_15, k141_400_12, k141_198_50, k141_2216_10, k141_2216_11, k141_1185_76, k141_343_32, k141_2216_9, k141_2216_31

Subsystem: Arginine and proline metabolism